A KEGG organism pathway
Organism: Mycolicibacterium rhodesiae (Prokaryotes > Bacteria > Actinomycetota > Mycolicibacterium) (part 3 of 10)
The steps and any description are KEGG's general ones. This genome's genes are matched to them by orthology.

Reaction sequence 17
7. 2-Hydroxy-2,4-pentadienoate <=> 4-Hydroxy-2-oxopentanoate. 2-Hydroxy-2,4-pentadienoate + H2O <=> 4-Hydroxy-2-oxopentanoate (R02601, EC 4.2.1.80). Catalysed by 2-keto-4-pentenoate hydratase: MycrhN_2294, MycrhN_2955, MycrhN_3139.
8. 4-Hydroxy-2-oxopentanoate <=> Acetaldehyde. Acetaldehyde + Pyruvate <=> 4-Hydroxy-2-oxopentanoate (R00750, EC 4.1.3.39). Catalysed by 4-hydroxy 2-oxovalerate aldolase: MycrhN_2296.
9. Acetaldehyde <=> Acetyl-CoA. Acetaldehyde + CoA + NAD+ <=> Acetyl-CoA + NADH + H+ (R00228, EC 1.2.1.10). Catalysed by acetaldehyde dehydrogenase: MycrhN_2295.

Reaction sequence 18
1. UDP <=> dUDP. Reaction R02018 (MycrhN_6001, MycrhN_5987, MycrhN_6276), as in step 7 of reaction sequence 14.
2. dUDP <=> dUTP. Reaction R02331 (MycrhN_4211), as in step 8 of reaction sequence 14.
3. dUTP <=> dUMP. dUTP + H2O <=> dUMP + Diphosphate (R02100, EC 3.6.1.23). Catalysed by dUTP diphosphatase: MycrhN_5558.
4. dUMP <=> dTMP. dUMP + 5,10-Methylenetetrahydrofolate <=> Dihydrofolate + dTMP (R02101, EC 2.1.1.45). Catalysed by thymidylate synthase: MycrhN_5638. Alternatively: 5,10-Methylenetetrahydrofolate + dUMP + NADPH + H+ <=> Tetrahydrofolate + dTMP + NADP+ (R06613, EC 2.1.1.148). Catalysed by thymidylate synthase (FAD): MycrhN_5633.
5. dTMP <=> dTDP. ATP + dTMP <=> ADP + dTDP (R02094, EC 2.7.4.9). Catalysed by dTMP kinase: MycrhN_0403.
6. dTDP <=> dTTP. ATP + dTDP <=> ADP + dTTP (R02093, EC 2.7.4.6). Catalysed by nucleoside-diphosphate kinase: MycrhN_4211.

Reaction sequence 19
1. D-Fructose 6-phosphate <=> D-Glucosamine 6-phosphate. L-Glutamine + D-Fructose 6-phosphate <=> L-Glutamate + D-Glucosamine 6-phosphate (R00768, EC 2.6.1.16). Catalysed by glutamine---fructose-6-phosphate transaminase (isomerizing): MycrhN_0595.
2. D-Glucosamine 6-phosphate <=> alpha-D-Glucosamine 1-phosphate. alpha-D-Glucosamine 1-phosphate <=> D-Glucosamine 6-phosphate (R02060, EC 5.4.2.10). Catalysed by phosphoglucosamine mutase: MycrhN_0605.
3. alpha-D-Glucosamine 1-phosphate <=> N-Acetyl-alpha-D-glucosamine 1-phosphate. Acetyl-CoA + alpha-D-Glucosamine 1-phosphate <=> CoA + N-Acetyl-alpha-D-glucosamine 1-phosphate (R05332, EC 2.3.1.157). Catalysed by bifunctional UDP-N-acetylglucosamine pyrophosphorylase / glucosamine-1-phosphate N-acetyltransferase: MycrhN_3416.
4. N-Acetyl-alpha-D-glucosamine 1-phosphate <=> UDP-N-acetyl-alpha-D-glucosamine. UTP + N-Acetyl-alpha-D-glucosamine 1-phosphate <=> Diphosphate + UDP-N-acetyl-alpha-D-glucosamine (R00416, EC 2.7.7.23). Catalysed by bifunctional UDP-N-acetylglucosamine pyrophosphorylase / glucosamine-1-phosphate N-acetyltransferase: MycrhN_3416.
5. UDP-N-acetyl-alpha-D-glucosamine <=> UDP-N-acetyl-3-(1-carboxyvinyl)-D-glucosamine. Phosphoenolpyruvate + UDP-N-acetyl-alpha-D-glucosamine <=> UDP-N-acetyl-3-(1-carboxyvinyl)-D-glucosamine + Orthophosphate (R00660, EC 2.5.1.7). Catalysed by UDP-N-acetylglucosamine 1-carboxyvinyltransferase: MycrhN_3838.
6. UDP-N-acetyl-3-(1-carboxyvinyl)-D-glucosamine <=> UDP-N-acetylmuramate. UDP-N-acetylmuramate + NAD+ <=> UDP-N-acetyl-3-(1-carboxyvinyl)-D-glucosamine + NADH + H+ (R03191, EC 1.3.1.98). Catalysed by UDP-N-acetylmuramate dehydrogenase: MycrhN_1127. Alternatively: UDP-N-acetylmuramate + NADP+ <=> UDP-N-acetyl-3-(1-carboxyvinyl)-D-glucosamine + NADPH + H+ (R03192, EC 1.3.1.98). Catalysed by UDP-N-acetylmuramate dehydrogenase: MycrhN_1127.

Reaction sequence 20
1. Chorismate <=> Anthranilate. Chorismate + Ammonia <=> Anthranilate + Pyruvate + H2O (R00985, EC 4.1.3.27). Catalysed by anthranilate synthase component I: MycrhN_2384, MycrhN_5210; anthranilate synthase component II: MycrhN_2385. Alternatively: Chorismate + L-Glutamine <=> Anthranilate + Pyruvate + L-Glutamate (R00986, EC 4.1.3.27). Catalysed by anthranilate synthase component I: MycrhN_2384, MycrhN_5210; anthranilate synthase component II: MycrhN_2385.
2. Anthranilate <=> N-(5-Phospho-D-ribosyl)anthranilate. N-(5-Phospho-D-ribosyl)anthranilate + Diphosphate <=> Anthranilate + 5-Phospho-alpha-D-ribose 1-diphosphate (R01073, EC 2.4.2.18). Catalysed by anthranilate phosphoribosyltransferase: MycrhN_4519.
3. N-(5-Phospho-D-ribosyl)anthranilate <=> 1-(2-Carboxyphenylamino)-1-deoxy-D-ribulose 5-phosphate (R03509, EC 5.3.1.24). Catalysed by phosphoribosyl isomerase A: MycrhN_5218.
4. 1-(2-Carboxyphenylamino)-1-deoxy-D-ribulose 5-phosphate <=> Indoleglycerol phosphate. 1-(2-Carboxyphenylamino)-1-deoxy-D-ribulose 5-phosphate <=> Indoleglycerol phosphate + CO2 + H2O (R03508, EC 4.1.1.48). Catalysed by indole-3-glycerol phosphate synthase: MycrhN_5208.
5. Indoleglycerol phosphate <=> L-Tryptophan. L-Serine + Indoleglycerol phosphate <=> L-Tryptophan + D-Glyceraldehyde 3-phosphate + H2O (R02722, EC 4.2.1.20). Catalysed by tryptophan synthase alpha chain: MycrhN_5206; tryptophan synthase beta chain: MycrhN_5207.

Reaction sequence 21
1. Acetyl-CoA + Oxaloacetate <=> Citrate. Reaction R00351 (MycrhN_2654, MycrhN_2658), as in step 1 of reaction sequence 3.
2. Citrate <=> cis-Aconitate. Reaction R01325 (MycrhN_0168, MycrhN_5289), as in step 2 of reaction sequence 3.
3. cis-Aconitate <=> Isocitrate. Reaction R01900 (MycrhN_0168, MycrhN_5289), as in step 2 of reaction sequence 3.
4. Isocitrate <=> Glyoxylate. Isocitrate <=> Succinate + Glyoxylate (R00479, EC 4.1.3.1). Catalysed by isocitrate/methylisocitrate lyase: MycrhN_1176, MycrhN_4982.
5. Acetyl-CoA + Glyoxylate <=> (S)-Malate. (S)-Malate + CoA <=> Acetyl-CoA + H2O + Glyoxylate (R00472, EC 2.3.3.9). Catalysed by malate synthase: MycrhN_4823.
6. (S)-Malate <=> Oxaloacetate. Reaction R00342 (MycrhN_3713), as in step 10 of reaction sequence 3.

Reaction sequence 22
1. L-Aspartate <=> 4-Phospho-L-aspartate. Reaction R00480 (MycrhN_2086), as in step 1 of reaction sequence 9.
2. 4-Phospho-L-aspartate <=> L-Aspartate 4-semialdehyde. Reaction R02291 (MycrhN_2087), as in step 2 of reaction sequence 9.
3. L-Aspartate 4-semialdehyde <=> L-Homoserine. L-Homoserine + NAD+ <=> L-Aspartate 4-semialdehyde + NADH + H+ (R01773, EC 1.1.1.3). Catalysed by homoserine dehydrogenase: MycrhN_3817. Alternatively: L-Homoserine + NADP+ <=> L-Aspartate 4-semialdehyde + NADPH + H+ (R01775, EC 1.1.1.3). Catalysed by homoserine dehydrogenase: MycrhN_3817.
4. L-Homoserine <=> O-Phospho-L-homoserine. ATP + L-Homoserine <=> ADP + O-Phospho-L-homoserine (R01771, EC 2.7.1.39). Catalysed by homoserine kinase: MycrhN_3819.
5. O-Phospho-L-homoserine <=> L-Threonine. O-Phospho-L-homoserine + H2O <=> L-Threonine + Orthophosphate (R01466, EC 4.2.3.1). Catalysed by threonine synthase: MycrhN_3818.

Reaction sequence 23 (genes listed for only part of it)
1. Geranylgeranyl diphosphate <=> Prephytoene diphosphate. 2 Geranylgeranyl diphosphate <=> Diphosphate + Prephytoene diphosphate (R02065, EC 2.5.1.32). Catalysed by 15-cis-phytoene synthase: MycrhN_3656.
2. Prephytoene diphosphate <=> 15-cis-Phytoene. Prephytoene diphosphate <=> Diphosphate + 15-cis-Phytoene (R04218, EC 2.5.1.32). Catalysed by 15-cis-phytoene synthase: MycrhN_3656.
3. 15-cis-Phytoene <=> 15,9'-dicis-Phytofluene. Reaction R09653. No gene is listed for this step.
4. 15,9'-dicis-Phytofluene <=> 9,15,9'-tricis-zeta-Carotene. Reaction R09654. No gene is listed for this step.
5. 9,15,9'-tricis-zeta-Carotene <=> 9,9'-dicis-zeta-Carotene. Reaction R09655. No gene is listed for this step.
6. 9,9'-dicis-zeta-Carotene <=> 7,9,9'-tricis-Neurosporene. Reaction R09656. No gene is listed for this step.
7. 7,9,9'-tricis-Neurosporene <=> 7,9,7',9'-tetracis-Lycopene. Reaction R09658. No gene is listed for this step.
8. 7,9,7',9'-tetracis-Lycopene <=> Lycopene. Reaction R07512. No gene is listed for this step.
9. From the product of step 2: 15-cis-Phytoene <=> all-trans-Phytofluene. 15-cis-Phytoene + Acceptor <=> all-trans-Phytofluene + Reduced acceptor (R09692, EC 1.3.99.28, 1.3.99.29, 1.3.99.31). Catalysed by phytoene desaturase: MycrhN_3655.
10. all-trans-Phytofluene <=> all-trans-zeta-Carotene. all-trans-Phytofluene + Acceptor <=> all-trans-zeta-Carotene + Reduced acceptor (R04787, EC 1.3.99.28, 1.3.99.29, 1.3.99.31). Catalysed by phytoene desaturase: MycrhN_3655.
11. all-trans-zeta-Carotene <=> all-trans-Neurosporene. all-trans-zeta-Carotene + Reduced acceptor + Oxygen <=> all-trans-Neurosporene + 2 H2O + Acceptor (R04798, EC 1.3.99.26, 1.3.99.28, 1.3.99.31). Catalysed by phytoene desaturase: MycrhN_3655.
12. all-trans-Neurosporene <=> Lycopene. all-trans-Neurosporene + Reduced acceptor + Oxygen <=> Lycopene + Acceptor + 2 H2O (R04800, EC 1.3.99.26, 1.3.99.31). Catalysed by phytoene desaturase: MycrhN_3655.

Reaction sequence 24
1. Ammonia <=> L-Glutamine. ATP + L-Glutamate + Ammonia <=> ADP + Orthophosphate + L-Glutamine (R00253, EC 6.3.1.2). Catalysed by glutamine synthetase: MycrhN_2083, MycrhN_4144, MycrhN_4300, MycrhN_4480, MycrhN_4485, MycrhN_4889, MycrhN_5700.
2. L-Glutamine <=> Carbamoyl phosphate. 2 ATP + L-Glutamine + HCO3- + H2O <=> 2 ADP + Orthophosphate + L-Glutamate + Carbamoyl phosphate (R00575, EC 6.3.5.5). Catalysed by carbamoyl-phosphate synthase large subunit: MycrhN_5375; carbamoyl-phosphate synthase small subunit: MycrhN_5376.
3. Carbamoyl phosphate <=> L-Citrulline. Carbamoyl phosphate + L-Ornithine <=> Orthophosphate + L-Citrulline (R01398, EC 2.1.3.3). Catalysed by ornithine carbamoyltransferase: MycrhN_4664.
4. L-Citrulline <=> N-(L-Arginino)succinate. ATP + L-Citrulline + L-Aspartate <=> AMP + Diphosphate + N-(L-Arginino)succinate (R01954, EC 6.3.4.5). Catalysed by argininosuccinate synthase: MycrhN_4666.
5. N-(L-Arginino)succinate <=> L-Arginine. N-(L-Arginino)succinate <=> Fumarate + L-Arginine (R01086, EC 4.3.2.1). Catalysed by argininosuccinate lyase: MycrhN_2907, MycrhN_2930, MycrhN_4667.
6. L-Arginine <=> CO2 + Ammonia. L-Arginine + 2 H2O <=> L-Ornithine + CO2 + 2 Ammonia (R13308, EC 3.5.3.27). Catalysed by arginine dihydrolase: MycrhN_0716.

Reaction sequence 25
1. Very-long-chain acyl-CoA <=> Very-long-chain alpha-carboxyacyl-CoA. ATP + Very-long-chain acyl-CoA + HCO3- <=> ADP + Orthophosphate + Very-long-chain alpha-carboxyacyl-CoA (R13256, EC 6.4.1.-). Catalysed by acetyl-CoA/propionyl-CoA/long-chain acyl-CoA carboxylase, biotin carboxylase, biotin carboxyl carrier protein: MycrhN_0444; long-chain acyl-CoA carboxylase carboxyl transferase subunit: MycrhN_1946; propionyl-CoA/long-chain acyl-CoA carboxylase carboxyl transferase subunit: MycrhN_0437; acyl-CoA carboxylase epsilon subunit: MycrhN_0438.
2. New starting compound: Meromycolic acid <=> Meromycoloyl-[acp Pks13]. ATP + Meromycolic acid + Acyl-carrier protein <=> AMP + Diphosphate + Meromycoloyl-[acp Pks13] (R13274, EC 6.2.1.-). Catalysed by fatty acyl-AMP ligase FadD32: MycrhN_1944.
3. Meromycoloyl-[acp Pks13] + Very-long-chain alpha-carboxyacyl-CoA + alpha,alpha-Trehalose <=> Trehalose mycolic-beta-ketoester. Meromycoloyl-[acp] + Very-long-chain alpha-carboxyacyl-CoA + alpha,alpha-Trehalose <=> Trehalose mycolic-beta-ketoester + CoA + CO2 + Acyl-carrier protein (R13275). Catalysed by polyketide synthase 13: MycrhN_1945.
4. Trehalose mycolic-beta-ketoester <=> Trehalose monomycolate. Trehalose monomycolate + NADP+ <=> Trehalose mycolic-beta-ketoester + NADPH + H+ (R13276). Catalysed by mycolic acid reductase: MycrhN_4081.
5. Trehalose monomycolate <=> Trehalose dimycolate. 2 Trehalose monomycolate <=> alpha,alpha-Trehalose + Trehalose dimycolate (R13277, EC 2.3.1.122). Catalysed by diacylglycerol O-acyltransferase / trehalose O-mycolyltransferase / mycolyltransferase Ag85: MycrhN_0229, MycrhN_0828, MycrhN_1940, MycrhN_2781, MycrhN_4273, MycrhN_4862.
6. From the product of step 4: Trehalose monomycolate <=> mAGP. Trehalose monomycolate + AGP <=> alpha,alpha-Trehalose + mAGP (R13278, EC 2.3.1.-). Catalysed by diacylglycerol O-acyltransferase / trehalose O-mycolyltransferase / mycolyltransferase Ag85: MycrhN_0229, MycrhN_0828, MycrhN_1940, MycrhN_2781, MycrhN_4273, MycrhN_4862.
7. From the product of step 4: Trehalose monomycolate + D-Glucose <=> Glucose monomycolate. Trehalose monomycolate + D-Glucose <=> alpha,alpha-Trehalose + Glucose monomycolate (R13280, EC 2.3.1.-). Catalysed by diacylglycerol O-acyltransferase / trehalose O-mycolyltransferase / mycolyltransferase Ag85: MycrhN_0229, MycrhN_0828, MycrhN_1940, MycrhN_2781, MycrhN_4273, MycrhN_4862.

Reaction sequence 26
1. L-Glutamate <=> N-Acetyl-L-glutamate. Acetyl-CoA + L-Glutamate <=> CoA + N-Acetyl-L-glutamate (R00259, EC 2.3.1.1). Catalysed by amino-acid N-acetyltransferase: MycrhN_5627; glutamate N-acetyltransferase / amino-acid N-acetyltransferase: MycrhN_4661; N-acetylglutamate synthase: MycrhN_1241.
2. N-Acetyl-L-glutamate <=> N-Acetyl-L-glutamate 5-phosphate. ATP + N-Acetyl-L-glutamate <=> ADP + N-Acetyl-L-glutamate 5-phosphate (R02649, EC 2.7.2.8). Catalysed by acetylglutamate kinase: MycrhN_4662.
3. N-Acetyl-L-glutamate 5-phosphate <=> N-Acetyl-L-glutamate 5-semialdehyde. N-Acetyl-L-glutamate 5-semialdehyde + Orthophosphate + NADP+ <=> N-Acetyl-L-glutamate 5-phosphate + NADPH + H+ (R03443, EC 1.2.1.38). Catalysed by N-acetyl-gamma-glutamyl-phosphate reductase: MycrhN_4660.
4. N-Acetyl-L-glutamate 5-semialdehyde <=> N-Acetylornithine. N-Acetylornithine + 2-Oxoglutarate <=> N-Acetyl-L-glutamate 5-semialdehyde + L-Glutamate (R02283, EC 2.6.1.11). Catalysed by acetylornithine/N-succinyldiaminopimelate aminotransferase: MycrhN_4663.
5. N-Acetylornithine <=> L-Ornithine. N-Acetylornithine + L-Glutamate <=> L-Ornithine + N-Acetyl-L-glutamate (R02282, EC 2.3.1.35). Catalysed by glutamate N-acetyltransferase / amino-acid N-acetyltransferase: MycrhN_4661.

Reaction sequence 27
1. IMP <=> Xanthosine 5'-phosphate. IMP + NAD+ + H2O <=> Xanthosine 5'-phosphate + NADH + H+ (R01130, EC 1.1.1.205). Catalysed by IMP dehydrogenase: MycrhN_0567, MycrhN_0568.
2. Xanthosine 5'-phosphate <=> GMP. ATP + Xanthosine 5'-phosphate + Ammonia <=> AMP + Diphosphate + GMP (R01230, EC 6.3.5.2). Catalysed by GMP synthase (glutamine-hydrolysing): MycrhN_0556, MycrhN_4975. Alternatively: ATP + Xanthosine 5'-phosphate + L-Glutamine + H2O <=> AMP + Diphosphate + GMP + L-Glutamate (R01231, EC 6.3.5.2). Catalysed by GMP synthase (glutamine-hydrolysing): MycrhN_0556, MycrhN_4975.
3. GMP <=> GDP. ATP + GMP <=> ADP + GDP (R00332, EC 2.7.4.8). Catalysed by guanylate kinase: MycrhN_5370.
4. GDP <=> GTP. ATP + GDP <=> ADP + GTP (R00330, EC 2.7.4.6). Catalysed by nucleoside-diphosphate kinase: MycrhN_4211.

Reaction sequence 28
1. UMP <=> UDP. ATP + UMP <=> ADP + UDP (R00158, EC 2.7.4.22). Catalysed by uridylate kinase: MycrhN_5770.
2. UDP <=> UTP. ATP + UDP <=> ADP + UTP (R00156, EC 2.7.4.6). Catalysed by nucleoside-diphosphate kinase: MycrhN_4211.
3. UTP <=> CTP. ATP + UTP + Ammonia <=> ADP + Orthophosphate + CTP (R00571, EC 6.3.4.2). Catalysed by CTP synthase: MycrhN_4690. Alternatively: ATP + UTP + L-Glutamine + H2O <=> ADP + Orthophosphate + CTP + L-Glutamate (R00573, EC 6.3.4.2). Catalysed by CTP synthase: MycrhN_4690.
4. CTP <=> CDP. ATP + CDP <=> ADP + CTP (R00570, EC 2.7.4.6). Catalysed by nucleoside-diphosphate kinase: MycrhN_4211.

Reaction sequence 29
1. L-Aspartate <=> Iminoaspartate. L-Aspartate + Oxygen <=> Iminoaspartate + Hydrogen peroxide (R00481, EC 1.4.3.16). Catalysed by L-aspartate oxidase: MycrhN_5229.
2. Iminoaspartate <=> Quinolinate. Quinolinate + 2 H2O + Orthophosphate <=> Iminoaspartate + Glycerone phosphate (R04292, EC 2.5.1.72). Catalysed by quinolinate synthase: MycrhN_5230.
3. Quinolinate <=> Nicotinate D-ribonucleotide. Nicotinate D-ribonucleotide + Diphosphate + CO2 <=> Quinolinate + 5-Phospho-alpha-D-ribose 1-diphosphate (R03348, EC 2.4.2.19). Catalysed by nicotinate-nucleotide pyrophosphorylase (carboxylating): MycrhN_5228.
4. Nicotinate D-ribonucleotide <=> Deamino-NAD+. ATP + Nicotinate D-ribonucleotide <=> Diphosphate + Deamino-NAD+ (R03005, EC 2.7.7.18). Catalysed by nicotinate-nucleotide adenylyltransferase: MycrhN_4230.
5. Deamino-NAD+ <=> NAD+. ATP + Deamino-NAD+ + L-Glutamine + H2O <=> AMP + Diphosphate + NAD+ + L-Glutamate (R00257, EC 6.3.5.1). Catalysed by NAD+ synthase (glutamine-hydrolysing): MycrhN_4220.

Reaction sequence 30
1. L-Valine <=> 3-Methyl-2-oxobutanoic acid. Reaction R01214 (MycrhN_2394, MycrhN_4498), as in step 5 of reaction sequence 6.
2. 3-Methyl-2-oxobutanoic acid <=> 2-Dehydropantoate. 5,10-Methylenetetrahydrofolate + 3-Methyl-2-oxobutanoic acid + H2O <=> Tetrahydrofolate + 2-Dehydropantoate (R01226, EC 2.1.2.11). Catalysed by 3-methyl-2-oxobutanoate hydroxymethyltransferase: MycrhN_3127, MycrhN_4476.
3. 2-Dehydropantoate <=> (R)-Pantoate. (R)-Pantoate + NADP+ <=> 2-Dehydropantoate + NADPH + H+ (R02472, EC 1.1.1.169). Catalysed by 2-dehydropantoate 2-reductase: MycrhN_3209, MycrhN_5425.
4. New starting compound: L-Aspartate <=> beta-Alanine. L-Aspartate <=> beta-Alanine + CO2 (R00489, EC 4.1.1.11, 4.1.1.15). Catalysed by aspartate 1-decarboxylase: MycrhN_2201; glutamate decarboxylase: MycrhN_0592.
5. (R)-Pantoate + beta-Alanine <=> Pantothenate. ATP + (R)-Pantoate + beta-Alanine <=> AMP + Diphosphate + Pantothenate (R02473, EC 6.3.2.1). Catalysed by pantoate--beta-alanine ligase: MycrhN_2200.

Reaction sequence 31
1. Pantothenate <=> D-4'-Phosphopantothenate. ATP + Pantothenate <=> ADP + D-4'-Phosphopantothenate (R03018, EC 2.7.1.33). Catalysed by type I pantothenate kinase: MycrhN_3531; type III pantothenate kinase: MycrhN_2202.
2. D-4'-Phosphopantothenate <=> (R)-4'-Phosphopantothenoyl-L-cysteine. CTP + D-4'-Phosphopantothenate + L-Cysteine <=> CMP + Diphosphate + (R)-4'-Phosphopantothenoyl-L-cysteine (R04231, EC 6.3.2.5). Catalysed by phosphopantothenoylcysteine decarboxylase / phosphopantothenate---cysteine ligase: MycrhN_5368.
3. (R)-4'-Phosphopantothenoyl-L-cysteine <=> Pantetheine 4'-phosphate. (R)-4'-Phosphopantothenoyl-L-cysteine <=> Pantetheine 4'-phosphate + CO2 (R03269, EC 4.1.1.36). Catalysed by phosphopantothenoylcysteine decarboxylase / phosphopantothenate---cysteine ligase: MycrhN_5368.
4. Pantetheine 4'-phosphate <=> Dephospho-CoA. ATP + Pantetheine 4'-phosphate <=> Diphosphate + Dephospho-CoA (R03035, EC 2.7.7.3). Catalysed by pantetheine-phosphate adenylyltransferase: MycrhN_5872.
5. Dephospho-CoA <=> CoA. ATP + Dephospho-CoA <=> ADP + CoA (R00130, EC 2.7.1.24). Catalysed by dephospho-CoA kinase: MycrhN_4612.

Reaction sequence 32
1. Pimeloyl-[acyl-carrier protein] <=> 8-Amino-7-oxononanoate. Pimeloyl-[acyl-carrier protein] + L-Alanine <=> 8-Amino-7-oxononanoate + Acyl-carrier protein + CO2 (R10124, EC 2.3.1.47). Catalysed by 8-amino-7-oxononanoate synthase: MycrhN_5240.
2. New starting compound: Pimeloyl-CoA <=> 8-Amino-7-oxononanoate. Pimeloyl-CoA + L-Alanine <=> 8-Amino-7-oxononanoate + CoA + CO2 (R03210, EC 2.3.1.47). Catalysed by 8-amino-7-oxononanoate synthase: MycrhN_5240.
3. 8-Amino-7-oxononanoate <=> 7,8-Diaminononanoate. S-Adenosyl-L-methionine + 8-Amino-7-oxononanoate <=> S-Adenosyl-4-methylthio-2-oxobutanoate + 7,8-Diaminononanoate (R03231, EC 2.6.1.62). Catalysed by adenosylmethionine---8-amino-7-oxononanoate aminotransferase: MycrhN_5241.
4. 7,8-Diaminononanoate <=> Dethiobiotin. ATP + 7,8-Diaminononanoate + CO2 <=> ADP + Orthophosphate + Dethiobiotin (R03182, EC 6.3.3.3). Catalysed by dethiobiotin synthetase: MycrhN_5239.
5. Dethiobiotin <=> Biotin. Dethiobiotin + Sulfur donor + 2 S-Adenosyl-L-methionine + 2 e- + 2 H+ <=> Biotin + 2 L-Methionine + 2 5'-Deoxyadenosine (R01078, EC 2.8.1.6). Catalysed by biotin synthase: MycrhN_5235.

Reaction sequence 33
1. Sulfate <=> Adenylyl sulfate. ATP + Sulfate <=> Diphosphate + Adenylyl sulfate (R00529, EC 2.7.7.4). Catalysed by bifunctional enzyme CysN/CysC: MycrhN_1408, MycrhN_3778; sulfate adenylyltransferase subunit 2: MycrhN_1407, MycrhN_3777.
2. Adenylyl sulfate <=> 3'-Phosphoadenylyl sulfate. ATP + Adenylyl sulfate <=> ADP + 3'-Phosphoadenylyl sulfate (R00509, EC 2.7.1.25). Catalysed by bifunctional enzyme CysN/CysC: MycrhN_1408, MycrhN_3778.
3. 3'-Phosphoadenylyl sulfate <=> Sulfite. Thioredoxin + 3'-Phosphoadenylyl sulfate <=> Thioredoxin disulfide + Sulfite + Adenosine 3',5'-bisphosphate (R02021, EC 1.8.4.8). Catalysed by phosphoadenosine phosphosulfate reductase: MycrhN_2888, MycrhN_4313.
4. Sulfite <=> Hydrogen sulfide. Hydrogen sulfide + 3 NADP+ + 3 H2O <=> Sulfite + 3 NADPH + 3 H+ (R00858, EC 1.8.1.2). Catalysed by sulfite reductase (NADPH) flavoprotein alpha-component: MycrhN_5196. Alternatively: Hydrogen sulfide + 6 Oxidized ferredoxin + 3 H2O <=> Sulfite + 6 Reduced ferredoxin + 6 H+ (R00859, EC 1.8.7.1). Catalysed by sulfite reductase (ferredoxin): MycrhN_4314.

Reaction sequence 34
1. Acetyl-CoA <=> Malonyl-CoA. ATP + Acetyl-CoA + HCO3- <=> ADP + Orthophosphate + Malonyl-CoA (R00742, EC 6.4.1.2). Catalysed by acetyl-CoA carboxylase biotin carboxyl carrier protein: MycrhN_0364; acetyl-CoA/propionyl-CoA/long-chain acyl-CoA carboxylase, biotin carboxylase, biotin carboxyl carrier protein: MycrhN_0444; acetyl-CoA/propionyl-CoA carboxylase carboxyl transferase subunit: MycrhN_4433.
2. Malonyl-CoA <=> Malonyl-[acyl-carrier protein]. Malonyl-CoA + Acyl-carrier protein <=> CoA + Malonyl-[acyl-carrier protein] (R01626, EC 2.3.1.39, 2.3.1.-). Catalysed by [acyl-carrier-protein] S-malonyltransferase: MycrhN_0751, MycrhN_4437; fatty acid synthase, bacteria type: MycrhN_4068.
3. From the substrate of step 1: Acetyl-CoA <=> Acetyl-[acyl-carrier protein]. Acetyl-CoA + Acyl-carrier protein <=> CoA + Acetyl-[acyl-carrier protein] (R01624, EC 2.3.1.-). Catalysed by fatty acid synthase, bacteria type: MycrhN_4068.
4. Acetyl-[acyl-carrier protein] + Malonyl-[acyl-carrier protein] <=> Acetoacetyl-[acp]. Reaction R04355 (MycrhN_0492, MycrhN_4900, MycrhN_6088, MycrhN_4068), as in step 1 of reaction sequence 1.
  Alternative to steps 3-4: Acetyl-CoA + Malonyl-[acyl-carrier protein] <=> Acetoacetyl-[acp]. Acetyl-CoA + Malonyl-[acyl-carrier protein] <=> Acetoacetyl-[acp] + CoA + CO2 (R10707, EC 2.3.1.180). Catalysed by 3-oxoacyl-[acyl-carrier-protein] synthase III: MycrhN_0014, MycrhN_0015, MycrhN_0650.

Reaction sequence 35
1. L-Glutamate + L-Cysteine <=> gamma-L-Glutamyl-L-cysteine. ATP + L-Glutamate + L-Cysteine <=> ADP + Orthophosphate + gamma-L-Glutamyl-L-cysteine (R00894, EC 6.3.2.2). Catalysed by glutamate---cysteine ligase: MycrhN_2098; glutamate---cysteine ligase / carboxylate-amine ligase: MycrhN_1236, MycrhN_3260.
2. New starting compound: L-Histidine <=> Hercynine. L-Histidine + 3 S-Adenosyl-L-methionine + H+ <=> Hercynine + 3 S-Adenosyl-L-homocysteine (R01169, EC 2.1.1.44). Catalysed by L-histidine Nalpha-methyltransferase: MycrhN_2101.
3. gamma-L-Glutamyl-L-cysteine + Hercynine <=> gamma-L-Glutamyl-S-(hercyn-2-yl)-L-cysteine S-oxide. Hercynine + gamma-L-Glutamyl-L-cysteine + Oxygen <=> gamma-L-Glutamyl-S-(hercyn-2-yl)-L-cysteine S-oxide + H2O (R11013, EC 1.14.99.50). Catalysed by gamma-glutamyl hercynylcysteine S-oxide synthase: MycrhN_2099.
4. gamma-L-Glutamyl-S-(hercyn-2-yl)-L-cysteine S-oxide <=> S-(Hercyn-2-yl)-L-cysteine S-oxide. gamma-L-Glutamyl-S-(hercyn-2-yl)-L-cysteine S-oxide + H2O <=> S-(Hercyn-2-yl)-L-cysteine S-oxide + L-Glutamate (R11021, EC 3.5.1.118). Catalysed by gamma-glutamyl hercynylcysteine S-oxide hydrolase: MycrhN_2100.
5. S-(Hercyn-2-yl)-L-cysteine S-oxide <=> Ergothioneine. S-(Hercyn-2-yl)-L-cysteine S-oxide + Reduced acceptor <=> Ergothioneine + Pyruvate + Ammonia + Acceptor (R11023, EC 4.4.1.36). Catalysed by hercynylcysteine S-oxide lyase: MycrhN_2102.

Reaction sequence 36
1. Decaprenol phosphate + UDP-N-acetyl-D-glucosamine <=> GlcNAc-pyrophosphoryldecaprenol. UDP-N-acetyl-D-glucosamine + Decaprenol phosphate <=> UMP + GlcNAc-pyrophosphoryldecaprenol (R12075, EC 2.7.8.35). Catalysed by UDP-GlcNAc:undecaprenyl-phosphate/decaprenyl-phosphate GlcNAc-1-phosphate transferase: MycrhN_3826.
2. GlcNAc-pyrophosphoryldecaprenol + dTDP-L-rhamnose <=> Rhamnosyl-N-acetyl-glucosaminyl-decaprenyl diphosphate. dTDP-L-rhamnose + GlcNAc-pyrophosphoryldecaprenol <=> dTDP + Rhamnosyl-N-acetyl-glucosaminyl-decaprenyl diphosphate (R12077, EC 2.4.1.289). Catalysed by N-acetylglucosaminyl-diphospho-decaprenol L-rhamnosyltransferase: MycrhN_0426.
3. Rhamnosyl-N-acetyl-glucosaminyl-decaprenyl diphosphate + UDP-alpha-D-galactofuranose <=> Glycolipid 3. UDP-alpha-D-galactofuranose + Rhamnosyl-N-acetyl-glucosaminyl-decaprenyl diphosphate <=> UDP + Glycolipid 3 (R12078, EC 2.4.1.287). Catalysed by rhamnopyranosyl-N-acetylglucosaminyl-diphospho-decaprenol beta-1,3/1,4-galactofuranosyltransferase: MycrhN_1967.
4. Glycolipid 3 <=> Glycolipid 4. UDP-alpha-D-galactofuranose + Glycolipid 3 <=> UDP + Glycolipid 4 (R12079, EC 2.4.1.287). Catalysed by rhamnopyranosyl-N-acetylglucosaminyl-diphospho-decaprenol beta-1,3/1,4-galactofuranosyltransferase: MycrhN_1967.
5. Glycolipid 4 <=> Glycolipid 5. UDP-alpha-D-galactofuranose + Glycolipid 4 <=> UDP + Glycolipid 5 (R12080, EC 2.4.1.288). Catalysed by galactofuranosylgalactofuranosylrhamnosyl-N-acetylglucosaminyl-diphospho-decaprenol beta-1,5/1,6-galactofuranosyltransferase: MycrhN_1935.

Reaction sequence 37
1. L-Glutamate <=> 4-Aminobutanoate. L-Glutamate <=> 4-Aminobutanoate + CO2 (R00261, EC 4.1.1.15). Catalysed by glutamate decarboxylase: MycrhN_0592.
2. 4-Aminobutanoate <=> Succinate semialdehyde. 4-Aminobutanoate + 2-Oxoglutarate <=> Succinate semialdehyde + L-Glutamate (R01648, EC 2.6.1.19). Catalysed by 4-aminobutyrate aminotransferase / (S)-3-amino-2-methylpropionate transaminase / 5-aminovalerate transaminase: MycrhN_5469.
3. Succinate semialdehyde <=> Succinate. Succinate semialdehyde + NAD+ + H2O <=> Succinate + NADH + H+ (R00713, EC 1.2.1.16). Catalysed by succinate-semialdehyde dehydrogenase / glutarate-semialdehyde dehydrogenase: MycrhN_0115, MycrhN_3309. Alternatively: Succinate semialdehyde + NADP+ + H2O <=> Succinate + NADPH + H+ (R00714, EC 1.2.1.16, 1.2.1.79). Catalysed by succinate-semialdehyde dehydrogenase / glutarate-semialdehyde dehydrogenase: MycrhN_0115, MycrhN_3309.

Reaction sequence 38
1. IMP <=> N6-(1,2-Dicarboxyethyl)-AMP. GTP + IMP + L-Aspartate <=> GDP + Orthophosphate + N6-(1,2-Dicarboxyethyl)-AMP (R01135, EC 6.3.4.4). Catalysed by adenylosuccinate synthase: MycrhN_1311.
2. N6-(1,2-Dicarboxyethyl)-AMP <=> AMP. N6-(1,2-Dicarboxyethyl)-AMP <=> Fumarate + AMP (R01083, EC 4.3.2.2). Catalysed by adenylosuccinate lyase: MycrhN_2431.
3. AMP <=> ADP. ATP + AMP <=> 2 ADP (R00127, EC 2.7.4.3). Catalysed by adenylate kinase: MycrhN_0656, MycrhN_2993.
4. ADP <=> ATP. ATP + NDP <=> ADP + Nucleoside triphosphate (R00331, EC 2.7.4.6). Catalysed by nucleoside-diphosphate kinase: MycrhN_4211.

Reaction sequence 39
1. alpha-D-Glucose <=> alpha-D-Glucose 6-phosphate. Reaction R01786 (MycrhN_0750), as in step 1 of reaction sequence 7. Alternatively: Reaction R02189 (MycrhN_5563), as in step 1 of reaction sequence 7.
2. alpha-D-Glucose 6-phosphate <=> D-Glucose 1-phosphate. D-Glucose 1-phosphate <=> alpha-D-Glucose 6-phosphate (R00959, EC 5.4.2.2). Catalysed by phosphoglucomutase: MycrhN_6147.
3. D-Glucose 1-phosphate <=> UDP-glucose. UTP + D-Glucose 1-phosphate <=> Diphosphate + UDP-glucose (R00289, EC 2.7.7.9). Catalysed by UTP--glucose-1-phosphate uridylyltransferase: MycrhN_3350.

Reaction sequence 40
1. Glycine + Lipoylprotein <=> [Protein]-S8-aminomethyldihydrolipoyllysine + CO2 (R03425, EC 1.4.4.2). Catalysed by glycine cleavage system P protein (glycine dehydrogenase): MycrhN_4819.
2. [Protein]-S8-aminomethyldihydrolipoyllysine + Tetrahydrofolate <=> Dihydrolipoylprotein + 5,10-Methylenetetrahydrofolate + Ammonia (R04125, EC 2.1.2.10). Catalysed by glycine cleavage system T protein (aminomethyltransferase): MycrhN_4497.

The pathway described above: Metabolic pathways - Mycolicibacterium rhodesiae
KEGG pathway mrh01100
